One subsystem of Model Exported from COBRA Toolbox (emilpaulitz/PCM), a genome-scale metabolic model of an organism or community that the file does not name: 49 reactions and 23 genes.

- H2O, water + Sucrose 6-phosphate => D-Glucose 6-phosphate + D-Fructose in the chloroplast. sucrose 6-phosphate fructohydrolase, encoded by ATBla_1_5G29380. Imported from aragem model, gpr from Uniprot
- D-Glucose 6-phosphate => D-Fructose 6-phosphate in the chloroplast. D-glucose-6-phosphate aldose-ketose-isomerase (EC 5.3.1.9), encoded by ATBla_1_4G31460.
- UDP-Glucose + D-Fructose 6-phosphate => Uridine diphosphate + H+, proton + Sucrose 6'-phosphate in the chloroplast. UDP-glucose:D-fructose-6-phosphate 2-alpha-D-glucosyltransferase, no gene assigned. Evidence and GPR from Uniprot or BRENDA
- Adenosine 5-triphosphate + H+, proton + Glucose 1-phosphate => Diphosphate, Pyrophosphate + ADP-Glucose in the chloroplast. G1P adenylyltransferase (EC 2.7.7.27), encoded by ATBla_1_1G14490 and ATBla_1_2G21590.
- Diphosphate, Pyrophosphate + UDP-Glucose => Uridine triphosphate + H+, proton + Glucose 1-phosphate in the chloroplast. UDPG pyrophosphorylase (reversible) (EC 2.7.7.9), encoded by ATBla_1_3G51550.
- Uridine triphosphate + H+, proton + Glucose 1-phosphate => Diphosphate, Pyrophosphate + UDP-Glucose in the chloroplast. UDPG pyrophosphorylase (EC 2.7.7.9), encoded by ATBla_1_3G51550.
- UDP-Glucose + Starch, X+1 glucose units => Uridine diphosphate + H+, proton + Starch, X+2 glucose units in the chloroplast. UDP-glucose:glycogen 4-alpha-D-glucosyltransferase (EC 2.4.1.242), encoded by ATBla_1_1G39320.
- Adenosine 5-triphosphate + H+, proton + Glucose 1-phosphate => Diphosphate, Pyrophosphate + ADP-Glucose in the chloroplast. G1P adenylyltransferase (EC 2.7.7.27), encoded by ATBla_1_1G14490 and ATBla_1_5G26930.
- H2O, water + ADP-Glucose => Adenosine 5-monophosphate + 2 H+, proton + Glucose 1-phosphate in the chloroplast. ADP-glucose glucose-1-phosphohydrolase, encoded by ATBla_1_4G18740. Imported from aragem model, gpr from Uniprot
- Adenosine 5-triphosphate + H+, proton + Glucose 1-phosphate => Diphosphate, Pyrophosphate + ADP-Glucose in the chloroplast. G1P adenylyltransferase (EC 2.7.7.27), encoded by ATBla_1_2G21590 and ATBla_1_5G47290.
- H2O, water + ADP-Glucose => Adenosine 5-diphosphate + H+, proton + Starch, X+1 glucose units in the chloroplast. starch synthase (EC 2.4.1.21), encoded by ATBla_1_3G10200.
- Adenosine 5-triphosphate + H+, proton + Glucose 1-phosphate => Diphosphate, Pyrophosphate + ADP-Glucose in the chloroplast. G1P adenylyltransferase (EC 2.7.7.27), encoded by ATBla_1_5G26930 and ATBla_1_5G47290.
- H2O, water + ADP-Glucose => Adenosine 5-diphosphate + H+, proton + Starch, X+1 glucose units in the chloroplast. starch synthase (EC 2.4.1.21), encoded by ATBla_1_5G31130.
- Adenosine 5-triphosphate + H+, proton + Glucose 1-phosphate => Diphosphate, Pyrophosphate + ADP-Glucose in the chloroplast. G1P adenylyltransferase (EC 2.7.7.27), encoded by ATBla_1_1G14490 and At1g27680.
- ADP-Glucose + Starch, X+1 glucose units => Adenosine 5-diphosphate + H+, proton + Starch, X+2 glucose units in the chloroplast. starch synthase (EC 2.4.1.21), encoded by ATBla_1_3G10200.
- Adenosine 5-triphosphate + H+, proton + Glucose 1-phosphate => Diphosphate, Pyrophosphate + ADP-Glucose in the chloroplast. G1P adenylyltransferase (EC 2.7.7.27), encoded by ATBla_1_5G47290 and At1g27680.
- ADP-Glucose + Starch, X+1 glucose units => Adenosine 5-diphosphate + H+, proton + Starch, X+2 glucose units in the chloroplast. starch synthase (EC 2.4.1.21), encoded by ATBla_1_5G31130.
- Adenosine 5-triphosphate + H+, proton + D-Fructose => Adenosine 5-diphosphate + D-Fructose 6-phosphate in the chloroplast. ATP:D-fructose 6-phosphotransferase, encoded by ATBla_1_1G58990.
- D-Fructose 6-phosphate => D-Glucose 6-phosphate in the chloroplast. D-glucose-6-phosphate aldose-ketose-isomerase (reversible) (EC 5.3.1.9), encoded by ATBla_1_4G31460.
- D-Glucose 6-phosphate => 2 H+, proton + Glucose 1-phosphate in the chloroplast. alpha-D-glucose 1,6-phosphomutase (reversible) (EC 5.4.2.2), encoded by ATBla_1_5G50610.
- 2 H+, proton + Glucose 1-phosphate => D-Glucose 6-phosphate in the chloroplast. alpha-D-glucose 1,6-phosphomutase (EC 5.4.2.2), encoded by ATBla_1_5G50610.
- Glucose 1-phosphate => beta-D-glucose 6-phosphate in the chloroplast. Phosphoglucomutase (reversible) (EC 5.4.2.2), encoded by ATBla_1_5G50610.
- beta-D-glucose 6-phosphate => Glucose 1-phosphate in the chloroplast. Phosphoglucomutase (EC 5.4.2.2), encoded by ATBla_1_5G50610.
- Glucose 1-phosphate + Starch, X+2 glucose units => Orthophosphate + Starch, X+3 glucose units in the chloroplast. 1,4-alpha-D-Glucan:orthophosphate alpha-D-glucosyltransferase (reversible) (EC 3.2.1.1, 2.4.1.1), encoded by ATBla_1_1G62210.
- 2 Starch, X+3 glucose units => Glucose + Starch, X+5 glucose units in the chloroplast. disproportionating enzyme (EC 2.4.1.25), encoded by ATBla_1_5G63560.
- H2O, water + Starch, X+5 glucose units => Maltose + Starch, X+3 glucose units in the chloroplast. amylase (EC 3.2.1.1, 3.2.1.2), encoded by ATBla_1_1G62210 and ATBla_1_3G33150.
- Maltose + Starch, X+1 glucose units => Glucose + Starch, X+2 glucose units in the chloroplast. disproportionating enzyme (EC 2.4.1.25), encoded by ATBla_1_5G63560.
- Maltose + Starch, X+2 glucose units => Glucose + Starch, X+3 glucose units in the chloroplast. disproportionating enzyme (EC 2.4.1.25), encoded by ATBla_1_5G63560.
- Orthophosphate + Starch, X+3 glucose units => Glucose 1-phosphate + Starch, X+2 glucose units in the chloroplast. 1,4-alpha-D-Glucan:orthophosphate alpha-D-glucosyltransferase (EC 3.2.1.1, 2.4.1.1), encoded by ATBla_1_1G62210.
- UDP-Glucose + Starch, X+2 glucose units => Uridine diphosphate + H+, proton + Starch, X+3 glucose units in the chloroplast. UDP-glucose:glycogen 4-alpha-D-glucosyltransferase (EC 2.4.1.242), encoded by ATBla_1_1G39320.
- NDP + Starch, X+3 glucose units => NDP-glucose + Starch, X+2 glucose units in the chloroplast. NDP-glucose:1,4-alpha-D-glucan 4-alpha-D-glucosyltransferase (reversible) (EC 2.4.1.242), encoded by ATBla_1_1G39320.
- NDP-glucose + Starch, X+1 glucose units => NDP + Starch, X+2 glucose units in the chloroplast. NDP-glucose:1,4-alpha-D-glucan 4-alpha-D-glucosyltransferase (EC 2.4.1.242), encoded by ATBla_1_1G39320.
- NDP + Starch, X+2 glucose units => NDP-glucose + Starch, X+1 glucose units in the chloroplast. NDP-glucose:1,4-alpha-D-glucan 4-alpha-D-glucosyltransferase (reversible) (EC 2.4.1.242), encoded by ATBla_1_1G39320.
- NDP-glucose + Starch, X+2 glucose units => NDP + Starch, X+3 glucose units in the chloroplast. NDP-glucose:1,4-alpha-D-glucan 4-alpha-D-glucosyltransferase (EC 2.4.1.242), encoded by ATBla_1_1G39320.
- H2O, water + Starch, X+3 glucose units => Maltose + Starch, X+1 glucose units in the chloroplast. amylase (EC 3.2.1.1, 3.2.1.2), encoded by ATBla_1_1G62210 and ATBla_1_3G33150.
- H2O, water + Starch, X+3 glucose units => Maltose + Starch, X+1 glucose units in the chloroplast. amylase (EC 3.2.1.1, 3.2.1.2), encoded by ATBla_1_1G62210 and ATBla_1_4G10520.
- H2O, water + Starch, X+3 glucose units => Maltose + Starch, X+1 glucose units in the chloroplast. amylase (EC 3.2.1.1, 3.2.1.2), encoded by ATBla_1_1G62210 and At2g32290.
- H2O, water + Starch, X+3 glucose units => Maltose + Starch, X+1 glucose units in the chloroplast. amylase (EC 3.2.1.1, 3.2.1.2), encoded by ATBla_1_1G62210 and At4g15210.
- H2O, water + Starch, X+3 glucose units => Maltose + Starch, X+1 glucose units in the chloroplast. amylase (EC 3.2.1.1, 3.2.1.2), encoded by ATBla_1_1G62210 and At4g17090.
- H2O, water + Starch, X+3 glucose units => Maltose + Starch, X+1 glucose units in the chloroplast. amylase (EC 3.2.1.1, 3.2.1.2), encoded by ATBla_1_1G62210 and At5g18670.
- Orthophosphate + Starch, X+2 glucose units => Glucose 1-phosphate + Starch, X+1 glucose units in the chloroplast. (starch) phosphorylase (EC 3.2.1.1, 2.4.1.1), encoded by ATBla_1_1G62210 and At3g46970.
- ADP-Glucose + Starch, X+2 glucose units => Adenosine 5-diphosphate + H+, proton + Starch, X+3 glucose units in the chloroplast. starch synthase (EC 2.4.1.21), encoded by ATBla_1_3G10200.
- ADP-Glucose + Starch, X+2 glucose units => Adenosine 5-diphosphate + H+, proton + Starch, X+3 glucose units in the chloroplast. starch synthase (EC 2.4.1.21), encoded by ATBla_1_5G31130.
- H2O, water + Starch, X+5 glucose units => Maltose + Starch, X+3 glucose units in the chloroplast. amylase (EC 3.2.1.1, 3.2.1.2), encoded by ATBla_1_1G62210 and ATBla_1_4G10520.
- H2O, water + Starch, X+5 glucose units => Maltose + Starch, X+3 glucose units in the chloroplast. amylase (EC 3.2.1.1, 3.2.1.2), encoded by ATBla_1_1G62210 and At2g32290.
- H2O, water + Starch, X+5 glucose units => Maltose + Starch, X+3 glucose units in the chloroplast. amylase (EC 3.2.1.1, 3.2.1.2), encoded by ATBla_1_1G62210 and At4g15210.
- H2O, water + Starch, X+5 glucose units => Maltose + Starch, X+3 glucose units in the chloroplast. amylase (EC 3.2.1.1, 3.2.1.2), encoded by ATBla_1_1G62210 and At4g17090.
- H2O, water + Starch, X+5 glucose units => Maltose + Starch, X+3 glucose units in the chloroplast. amylase (EC 3.2.1.1, 3.2.1.2), encoded by ATBla_1_1G62210 and At5g18670.
- H2O, water + Sucrose 6'-phosphate => Orthophosphate + 2 H+, proton + Sucrose in the chloroplast. sucrose-6F-phosphate phosphohydrolase, no gene assigned. Evidence and GPR from Uniprot or BRENDA

Genes: ATBla_1_1G14490, ATBla_1_2G21590, ATBla_1_5G26930, ATBla_1_5G47290, At1g27680, ATBla_1_5G63560, ATBla_1_5G50610, ATBla_1_1G39320, ATBla_1_1G58990, ATBla_1_4G31460, ATBla_1_4G18740, ATBla_1_1G62210, ATBla_1_5G29380, At3g46970, ATBla_1_3G10200, ATBla_1_5G31130, ATBla_1_3G51550, ATBla_1_3G33150, ATBla_1_4G10520, At2g32290, At4g15210, At4g17090, At5g18670

Subsystem: Starch and sucrose metabolism